AGORA 1.03 Streptococcus thoraltensis DSM 12221: Thiamine metabolism
Organism: Streptococcus thoraltensis DSM 12221
6 reactions and 7 genes.

- ATP + L-cysteine + 1-deoxy-D-xylulose 5-phosphate + L-tyrosine → 4-Hydroxy-benzyl alcohol + 4-Methyl-5-(2-phosphoethyl)-thiazole + L-alanine + AMP + carbon dioxide + Water + proton + Diphosphate in the cytosol. thiazole phosphate synthesis, encoded by unknown genes and g.29709.CDS.807 and unknown gene and (g.29709.CDS.126 or g.29709.CDS.471).
- ATP + Thiamin → AMP + proton + Thiamine diphosphate in the cytosol. Thiamin Pyrophosphokinase (Ec 2.7.6.2), encoded by g.29709.CDS.1286.
- Water + Thiamin → 4-Amino-5-hydroxymethyl-2-methylpyrimidine + 4-Methyl-5-(2-hydroxyethyl)-thiazole + proton in the cytosol. thiaminase (EC 3.5.99.2), encoded by g.29709.CDS.1541.
- 4-Amino-5-hydroxymethyl-2-methylpyrimidine + ATP → 4-Amino-2-methyl-5-phosphomethylpyrimidine + ADP + proton in the cytosol. hydroxymethylpyrimidine kinase (ATP) (EC 2.7.1.49), encoded by 1123318.3.peg.1957.
- 4-Amino-2-methyl-5-phosphomethylpyrimidine + ATP → 2-Methyl-4-amino-5-hydroxymethylpyrimidine diphosphate + ADP in the cytosol. phosphomethylpyrimidine kinase (EC 2.7.4.7), encoded by 1123318.3.peg.1957.
- ATP + Thiamin monophosphate → ADP + Thiamine diphosphate in the cytosol. thiamine-phosphate kinase (EC 2.7.4.16), encoded by g.29709.CDS.968.

Genes: 1123318.3.peg.1957, g.29709.CDS.807, g.29709.CDS.126, g.29709.CDS.471, g.29709.CDS.1286, g.29709.CDS.1541, g.29709.CDS.968